putrescine degradation V in an organism or community that the file does not name
Subsystem of PJ (cumbof/muODE), a genome-scale metabolic model of an organism or community that the file does not name. It holds 3 reactions and 1 gene.

1. 3-aminopropanal:NAD+ oxidoreductase (rxn00653_c0), EC 1.2.1.3
   2 H+ + NADH + beta-Alanine <-> H2O + NAD + 3-Aminopropanal  (cytosol)
   Genes: CP102285_1_1276
   KEGG R00904; MetaNetX MNXR95748

2. 4-aminobutanal:NAD+ 1-oxidoreductase (rxn01851_c0), EC 1.2.1.3
   H2O + NAD + 4-Aminobutanal -> 2 H+ + NADH + GABA  (cytosol)
   Genes: CP102285_1_1276
   KEGG R02549; MetaNetX MNXR95191

3. 1-pyrroline dehydrogenase (rxn13788_c0), EC 1.2.1.19
   2 H2O + NAD + 1-Pyrroline -> 2 H+ + NADH + GABA  (cytosol)
   Genes: CP102285_1_1276
   MetaNetX MNXR114986